ecoli_k12 (kshitijtandon/fisabio-gapseq-workshop): nitrate reduction I (denitrification)
Organism: an organism or community that the file does not name
5 reactions and 10 genes.

reaction | equation | compartment | EC | gene rule | PMID
rxn00567_c0: nitric-oxide:ferricytochrome-c oxidoreductase | 2 H+ [cytosol] + Cytochrome c2+ [cytosol] + Nitrite [extracellular space] => Cytochrome c3+ [cytosol] + H2O [extracellular space] + NO [extracellular space] | several | 1.7.2.1, 1.9.3.2 | NP_415262.1 or NP_415498.1 | -
rxn12498_c0: NarA | Nitrate + Ubiquinol-8 => H2O + Nitrite + Ubiquinone-8 | cytosol | 1.7.5.1 | (NP_415742.1 or NP_415985.1) and (NP_415743.1 or NP_415984.1) and (NP_415745.1 or NP_415982.1) and (NP_416710.1 or NP_418503.1) | -
rxn05889_c0: nitric-oxide:ferricytochrome-c2 oxidoreductase | 2 H+ + Nitrite + Ferrocytochrome c2 => H2O + Ferricytochrome c2 + NO | cytosol | 1.7.2.1, 1.9.3.2 | NP_415262.1 or NP_415498.1 | -
rxn05890_c0: nitric-oxide:oxidized azurin oxidoreductase | 2 H+ + Nitrite + Reduced azurin => H2O + NO + Oxidized azurin | cytosol | 1.7.2.1, 1.9.3.2 | NP_415262.1 or NP_415498.1 | -
rxn90093_c0: Nitrite reductase (NO forming) | 2 H+ + Cytochrome c2+ + Nitrite => H2O + Cytochrome c3+ + NO | cytosol | 1.7.2.1, 1.9.3.2 | NP_415262.1 or NP_415498.1 | -

Genes: NP_415262.1, NP_415498.1, NP_415742.1, NP_415985.1, NP_415743.1, NP_415984.1, NP_415745.1, NP_415982.1, NP_416710.1, NP_418503.1